AGORA2 Staphylococcus aureus ST228 10388: genome-scale metabolic model of Staphylococcus aureus ST228 10388 (version 2.01)
AGORA2 reconstructs the metabolism of human-associated microbes: drafts from KBase/ModelSEED refined with the DEMETER pipeline (Heinken et al. 2023, PMID 36658342).

The model has 1379 reactions, 1161 metabolites and 820 genes. Metabolites by compartment: cytosol 1000, extracellular space 161.

Subsystems (reactions, genes):
- Transport, extracellular: 182, 142
- Exchange/demand reaction: 179, 111
- Glycerophospholipid metabolism: 157, 22
- Fatty acid synthesis: 124, 11
- Cell wall biosynthesis: 71, 35
- Nucleotide interconversion: 67, 30
- Valine, leucine, and isoleucine metabolism: 33, 26
- Glycolysis/gluconeogenesis: 32, 31
- Ubiquinone and other terpenoid-quinone biosynthesis: 24, 11
- Folate metabolism: 24, 18
- Arginine and proline metabolism: 23, 24
- Pyrimidine synthesis: 23, 14
- Pyruvate metabolism: 22, 26
- Citric acid cycle: 21, 20
- Glycine, serine, alanine, and threonine metabolism: 21, 22
- Pentose phosphate pathway: 20, 19
- Methionine and cysteine metabolism: 19, 20
- Peptide metabolism: 18, 3
- Histidine metabolism: 17, 16
- Vitamin B2 metabolism: 14, 13
- Aminosugar metabolism: 13, 16
- Reactions with no subsystem: 13, 19
- Vitamin B12 metabolism: 11, 3
- CoA synthesis: 11, 10
- Purine synthesis: 11, 11
- Phenylalanine metabolism: 11, 11
- Purine catabolism: 10, 9
- Heme synthesis: 10, 10
- Pyrimidine catabolism: 10, 4
- NAD metabolism: 10, 8
- Galactose metabolism: 9, 8
- Tryptophan metabolism: 9, 15
- Fatty acid oxidation: 9, 8
- Thiamine metabolism: 9, 9
- Lysine metabolism: 8, 9
- Alanine and aspartate metabolism: 8, 8
- Glutamate metabolism: 7, 8
- Terpenoid backbone biosynthesis: 7, 5
- Glyoxylate and dicarboxylate metabolism: 7, 9
- Glutathione metabolism: 6, 4
- Urea cycle: 6, 8
- Cholesterol metabolism: 6, 5
- Fructose and mannose metabolism: 6, 6
- Propanoate metabolism: 5, 7
- Butanoate metabolism: 5, 5
- Squalene and cholesterol synthesis: 5, 6
- Starch and sucrose metabolism: 5, 3
- Unassigned: 5, 4
- Beta-alanine metabolism: 4, 3
- Drug metabolism: 4, 3
- Nucleotide salvage pathway: 4, 4
- Biotin metabolism: 4, 5
- Pentose and glucuronate interconversions: 3, 3
- Tetrahydrobiopterin metabolism: 3, 2
- Naphthalene degradation: 3, 1
- Inositol phosphate metabolism: 3, 1
- Tyrosine metabolism: 3, 4
- ROS detoxification: 3, 8
- Polycyclic aromatic hydrocarbon degradation: 2, 1
- Vitamin B6 metabolism: 2, 3
- Aminobenzoate degradation: 2, 2
- Methane metabolism: 2, 2
- Oxidative phosphorylation: 2, 5
- tRNA Charging: 2, 2
- Nitrogen metabolism: 2, 1
- Sulfur metabolism: 2, 4
- Benzoate degradation: 1, 1
- Miscellaneous: 1, 0
- Selenoamino acid metabolism: 1, 1
- Biosynthesis of siderophore group nonribosomal peptides: 1, 1
- Lipoate metabolism: 1, 2
- Others: 1, 1